One subsystem of Aquificota (hariszaf/metabolic_toy_model), a genome-scale metabolic model of an organism or community that the file does not name: 3 reactions and 1 gene.
The model file names no subsystems; reactions are grouped by the subsystem or pathway that their identifiers have in BiGG, VMH, KEGG or MetaCyc, so a group may be only a fragment of its pathway.

reaction | equation | compartment | EC | gene rule | PMID
L-Isoleucine:2-oxoglutarate aminotransferase | 2-Oxoglutarate + L-Isoleucine <-> L-Glutamate + 3MOP | cytosol | 2.6.1.42 | AAC07697 | -
L-Valine:2-oxoglutarate aminotransferase | 2-Oxoglutarate + L-Valine <-> L-Glutamate + 3-Methyl-2-oxobutanoate | cytosol | 2.6.1.42, 2.6.1.6 | AAC07697 | -
L-Leucine:2-oxoglutarate aminotransferase | 2-Oxoglutarate + L-Leucine <-> L-Glutamate + 4MOP | cytosol | 2.6.1.42, 2.6.1.6, 2.6.1.67 | AAC07697 | -

Subsystem: Valine, leucine and isoleucine degradation